# Thiamine Pyrophosphate Biosynthesis (SMP0472002)

Organism: Paenibacillus lactis 154
Category: Metabolite Pathway / Metabolic
Propagated by homology from SMP0002042

## Summary
The biosynthesis of thiamin begins with a PRPP being degraded by reacting with a water molecule and an L-glutamine through a amidophosphoribosyl transferase resulting in the release of an L-glutamate, a diphosphate and a 5-phospho-beta-d-ribosylamine(PRA). The latter compound, PRA, is further degrade through a phosphoribosylamine glycine ligase by reacting with a glycine and an ATP. This reaction results in the release of a hydrogen ion, an ADP, a phosphate and a N1-(5-phospho-beta-d-ribosyl)glycinamide(GAR). GAR can be metabolized by two different phosphoribosylglycinamide formyltransferase. GAR reacts with a N10-formyl tetrahydrofolate, in this case 10-formyl-tetrahydrofolate mono-L-glutamate, through a phosphoribosylglycinamide formyltransferase 1 resulting in the release of a hydroge ion, a tetrahydrofolate and a N2-formyl-N1-(5-phospho-Beta-D-ribosyl)glycinamide(FGAR). On the other hand, GAR can react with a formate and an ATP molecule through a phosphoribosylglycinamide formyltransferase 2 resulting in a release of a ADP, a phosphate, a hydrogen ion and a FGAR. The FGAR compound gets degraded by interacting with a water molecule, an L-glutamine and an ATP molecule thorugh a phosphoribosylformylglycinamide synthase resulting in the release of a L-glutamate, a phosphate, an ADP molecule, a hydrogen ion and a 2-(formamido)-N1-(5-phopho-Beta-D-ribosyl)acetamidine (FGAM). This compound is further degraded by reacting with an ATP molecule through a phosphoribosylformylglycinamide cyclo-ligase resulting in the release of a phosphate, an ADP, a hydrogen ion and a 5-amino-1-(5-phospho-beta-d-ribosyl)imidazole (AIR). The AIR molecule is degraded by reacting with a S-adenosyl-L-methionine through a HMP-P synthase resulting in the release of 3 hydrogen ions, a carbon monoxide, a formate molecule, L-methionine, 5'-deoxyadenosine and 4- amino-2-methyl-5-phophomethylpyrimidine (HMP-P). This resulting compound is phosphorylated thorugh a ATP driven phosphohydroxymethylpyrimidine kinase resulting in the release of an ADP and 4-amino-2-methyl-5-diphosphomethylpyrimidine (HMP-PP). The resulting compound interacts with a thiazole tautomer and 2 hydrogen ion through a Thiamine phosphate synthase resulting in the release of a pyrophosphate, a carbon dioxide molecule and Thiamin phosphate. This compound is phosphorylated through an ATP driven thiamin monophosphate kinase resulting in a release of an ADP and a thiamin diphosphate.